Ascorbate and aldarate metabolism - Bacillus amyloliquefaciens IT-45
KEGG pathway bami00053
Organism: Bacillus amyloliquefaciens IT-45 (Prokaryotes > Bacteria > Bacilli > Bacillus)
Genes are placed on KEGG's reference pathway by orthology. The organism may not use every step.
Class: Metabolism > Carbohydrate metabolism

[Reactions]
UDP-glucose => UDP-glucuronate. UDP-glucose + H2O + 2 NAD+ <=> UDP-glucuronate + 2 NADH + 2 H+ (R00286, EC 1.1.1.22). Catalysed by UDPglucose 6-dehydrogenase: KSO_002705, KSO_002330.
L-Ribulose 5-phosphate <=> D-Xylulose 5-phosphate (R05850, EC 5.1.3.4). Catalysed by L-ribulose-5-phosphate 4-epimerase: KSO_006130.
D-Glucuronolactone <=> D-Glucarate. D-Glucuronolactone + NAD+ + 2 H2O <=> D-Glucarate + NADH + H+ (R02957, EC 1.2.1.3). Catalysed by aldehyde dehydrogenase (NAD+): KSO_005720, KSO_000645, KSO_009835.
2,5-Dioxopentanoate <=> 2-Oxoglutarate. 2,5-Dioxopentanoate + NADP+ + H2O <=> 2-Oxoglutarate + NADPH + H+ (R00264, EC 1.2.1.3). Catalysed by aldehyde dehydrogenase (NAD+): KSO_005720, KSO_000645, KSO_009835.
